N-glycan degradation in Bacillus cereus F65185
Subsystem of AGORA2 Bacillus cereus F65185, a genome-scale metabolic model of Bacillus cereus F65185, version 2.01. It holds 5 reactions and 5 genes.

1. CMP-N-acetylneuraminate:alpha-N-acetylneuraminyl-2,3-beta-D-galactoside alpha-2,8-N-acetylneuraminyltransferase (ANANBGANANT)
   CMP-N-acetyl-beta-neuraminate(2-) + alpha-N-acetylneuraminosyl-(2->3)-beta-D-galactosyl-(1->4)-beta-D-glucosylceramide(1-) <-> CMP + GD3 + H+  (cytosol)
   Genes: BCERE0025_RS19715

2. CMP-N-acetylneuraminate:alpha-N-acetylneuraminyl-2,3-beta-D-galactoside alpha-2,8-N-acetylneuraminyltransferase (ANANGAANT)
   alpha-N-Acetylneuraminyl-2,3-beta-D-galactosyl-R + CMP-N-acetyl-beta-neuraminate(2-) <-> alpha-N-Acetylneuraminyl-2,8-alpha-N-acetylneuraminyl-2,3-beta-D- galactosyl-R + CMP + H+  (cytosol)
   Genes: BCERE0025_RS19715

3. Acylneuraminyl hydrolase (ANH)
   N-acetylneuraminate + GT1b <-> GQ1 + H2O  (cytosol)
   Genes: BCERE0025_RS17485 or BCERE0025_RS30585

4. Acylneuraminyl hydrolase (ANMNLH)
   N-acetylneuraminate + D-galactosyl-N-acylsphingosine + H+ <-> N-Acetylneuraminyl-Galactosylceramide + H2O  (cytosol)
   Genes: BCERE0025_RS17485 or BCERE0025_RS30585

5. D-Galactosyl-N-acetyl-D-galactosaminyl-(N-acetylneuraminyl)-D- galactosyl-D-glucosylceramide galactohydrolase (GAGDGGCGH)
   ganglioside GM1 + H2O <-> N-Acetyl-D-galactosaminyl-1,4-beta-N-acetylneuraminyl-2,3-alpha-D- galactosyl-1,4-beta-D-glucosylceramide + D-Galactose  (cytosol)
   Genes: BCERE0025_RS01375 or BCERE0025_RS30650